# Cardiolipin Biosynthesis CL(i-13:0/16:0/i-17:0/a-21:0) (PW321178)

Organism: Mus musculus
Category: Metabolic
Propagated by homology from PW237316

## Description
Cardiolipin (CL) is an important component of the inner mitochondrial membrane where it constitutes about 20% of the total lipid composition. It is essential for the optimal function of numerous enzymes that are involved in mitochondrial energy metabolism (Wikipedia). Cardiolipin biosynthesis occurs mainly in the mitochondria, but there also exists an alternative synthesis route for CDP-diacylglycerol that takes place in the endoplasmic reticulum. This second route may supplement this pathway. All membrane-localized enzymes are coloured dark green in the image. First, dihydroxyacetone phosphate (or glycerone phosphate) from glycolysis is used by the cytosolic enzyme glycerol-3-phosphate dehydrogenase [NAD(+)] to synthesize sn-glycerol 3-phosphate. Second, the mitochondrial outer membrane enzyme glycerol-3-phosphate acyltransferase esterifies an acyl-group to the sn-1 position of sn-glycerol 3-phosphate to form 1-acyl-sn-glycerol 3-phosphate (lysophosphatidic acid or LPA). Third, the enzyme 1-acyl-sn-glycerol-3-phosphate acyltransferase converts LPA into phosphatidic acid (PA or 1,2-diacyl-sn-glycerol 3-phosphate) by esterifying an acyl-group to the sn-2 position of the glycerol backbone. PA is then transferred to the inner mitochondrial membrane to continue cardiolipin synthesis. Fourth, magnesium-dependent phosphatidate cytidylyltransferase catalyzes the conversion of PA into CDP-diacylglycerol. Fifth, CDP-diacylglycerol--glycerol-3-phosphate 3-phosphatidyltransferase synthesizes phosphatidylglycerophosphate (PGP). Sixth, phosphatidylglycerophosphatase and protein-tyrosine phosphatase dephosphorylates PGP to form phosphatidylglycerol (PG). Last, cardiolipin synthase catalyzes the synthesis of cardiolipin by transferring a phosphatidyl group from a second CDP-diacylglycerol to PG. It requires a divalent metal cation cofactor.

## Reactions among these elements
1. Dihydroxyacetone phosphate + NADH => Glycerol 3-phosphate + NAD; catalyst: Glycerol-3-phosphate dehydrogenase [NAD(+)], cytoplasmic (Gpd1)
2. Isotridecanoyl-CoA + Glycerol 3-phosphate => Coenzyme A + LysoPA(i-13:0/0:0); catalyst: Glycerol-3-phosphate acyltransferase

## Proteins
Glycerol-3-phosphate dehydrogenase [NAD(+)], cytoplasmic (Gpd1, P13707); Glycerol-3-phosphate dehydrogenase [NAD(+)], cytoplasmic (Gpd1, Q5DTS5); 1-Acyl-sn-glycerol-3-phosphate acyltransferase epsilon (Agpat5, Q9D1E8); 1-acyl-sn-glycerol-3-phosphate acyltransferase epsilon (Agpat5, Q8CGN6); Phosphatidate cytidylyltransferase 2 (Cds2, Q99L43); Phosphatidate cytidylyltransferase 2 (Cds2, Q6NSU1); CDP-diacylglycerol--glycerol-3-phosphate 3-phosphatidyltransferase, mitochondrial (Pgs1, Q8BHF7); CDP-diacylglycerol--glycerol-3-phosphate 3-phosphatidyltransferase, mitochondrial (Pgs1, Q8R4R7); Phosphatidylglycerophosphatase and protein-tyrosine phosphatase 1 (Ptpmt1, Q66GT5); Phosphatidylglycerophosphatase and protein-tyrosine phosphatase 1 (Ptpmt1, Q9D622); Glycerol-3-phosphate acyltransferase; Cardiolipin synthase

## Genes in the diagram
Gpam, Crls1

## Metabolites
CDP-DG(i-17:0/a-21:0); Coenzyme A; Cytidine monophosphate; Cytidine triphosphate; Dihydroxyacetone phosphate; Glycerol 3-phosphate; Hydrogen Ion; Isotridecanoyl-CoA; LysoPA(i-13:0/0:0); NAD; NADH; PG(16:0/16:0); Phosphate; Pyrophosphate; Water